filtered-Reactions.tbl (DriesClose/Validation-PaRMMoSaHN): L-isoleucine biosynthesis III
Organism: an organism or community that the file does not name
21 reactions and 9 genes.

1. L-Leucine:2-oxoglutarate aminotransferase, EC 2.6.1.42
   2-Oxoglutarate + L-Leucine ⇌ L-Glutamate + 4MOP  (cytosol)
   Genes: NOEMGP_12645

2. L-Valine:2-oxoglutarate aminotransferase, EC 2.6.1.42
   2-Oxoglutarate + L-Valine ⇌ L-Glutamate + 3-Methyl-2-oxobutanoate  (cytosol)
   Genes: NOEMGP_12645

3. L-Isoleucine:2-oxoglutarate aminotransferase, EC 2.6.1.42
   2-Oxoglutarate + L-Isoleucine ⇌ L-Glutamate + 3MOP  (cytosol)
   Genes: NOEMGP_12645

4. (R)-2,3-Dihydroxy-3-methylbutanoate:NADP+ oxidoreductase (isomerizing), EC 1.1.1.86, 1.1.1.89
   NADP + (2R)-2,3-dihydroxy-3-methylbutanoate ⇌ H+ + NADPH + (2S)-2-hydroxy-2-methyl-3-oxobutanoate  (cytosol)
   Genes: NOEMGP_05720

5. (S)-2-Acetolactate pyruvate-lyase (carboxylating), EC 2.2.1.6, 4.1.3.18
   TPP + (2S)-2-hydroxy-2-methyl-3-oxobutanoate ⇌ Pyruvate + 2-Hydroxyethyl-ThPP  (cytosol)
   Genes: NOEMGP_08395 or NOEMGP_08555 or NOEMGP_13020 or NOEMGP_13055 or NOEMGP_20030

6. pyruvate:pyruvate acetaldehydetransferase (decarboxylating), EC 2.2.1.6, 4.1.3.18
   2 Pyruvate + H+ → CO2 + ALCTT  (cytosol)
   Genes: NOEMGP_08395 or NOEMGP_08555 or NOEMGP_13020 or NOEMGP_13055 or NOEMGP_20030

7. 2-Acetolactate pyruvate-lyase (carboxylating), EC 2.2.1.6, 4.1.3.18
   ALCTT + TPP ⇌ Pyruvate + 2-Hydroxyethyl-ThPP  (cytosol)
   Genes: NOEMGP_08395 or NOEMGP_08555 or NOEMGP_13020 or NOEMGP_13055 or NOEMGP_20030

8. pyruvate:thiamin diphosphate acetaldehydetransferase (decarboxylating), EC 2.2.1.6, 4.1.3.18
   Pyruvate + H+ + TPP → CO2 + 2-Hydroxyethyl-ThPP  (cytosol)
   Genes: NOEMGP_08395 or NOEMGP_08555 or NOEMGP_13020 or NOEMGP_13055 or NOEMGP_20030

9. (S)-2-Aceto-2-hydroxybutanoate pyruvate-lyase (carboxylating), EC 2.2.1.6, 4.1.3.18
   2-Hydroxyethyl-ThPP + 2-Oxobutyrate ⇌ TPP + 2-Aceto-2-hydroxybutanoate  (cytosol)
   Genes: NOEMGP_08395 or NOEMGP_08555 or NOEMGP_13020 or NOEMGP_13055 or NOEMGP_20030

10. (S)-2-Aceto-2-hydroxybutanoate:NADP+ oxidoreductase (isomerizing), EC 1.1.1.86, 1.1.1.89
   2-Aceto-2-hydroxybutanoate ⇌ (R)-3-Hydroxy-3-methyl-2-oxopentanoate  (cytosol)
   Genes: NOEMGP_05720

11. (R)-2,3-Dihydroxy-3-methylpentanoate:NADP+ oxidoreductase (isomerizing), EC 1.1.1.86, 1.1.1.89
   NADP + 2,3-Dihydroxy-3-methylvalerate ⇌ H+ + NADPH + (R)-3-Hydroxy-3-methyl-2-oxopentanoate  (cytosol)
   Genes: NOEMGP_05720

12. ketol-acid reductoisomerase (2-Acetolactate), EC 1.1.1.86, 1.1.1.89
   H+ + NADPH + 2-Aceto-2-hydroxybutanoate ⇌ NADP + 2,3-Dihydroxy-3-methylvalerate  (cytosol)
   Genes: NOEMGP_05720

13. (R)-2,3-Dihydroxy-3-methylpentanoate hydro-lyase, EC 4.2.1.9
   2,3-Dihydroxy-3-methylvalerate → H2O + 3MOP  (cytosol)
   Genes: NOEMGP_08400 or NOEMGP_12845

14. dihydroxy-acid dehydratase (2,3-dihydroxy-3-methylpentanoate), EC 4.2.1.9
   2,3-Dihydroxy-3-methylvalerate → H2O + (R)-2-Oxo-3-methylpentanoate  (cytosol)
   Genes: NOEMGP_08400 or NOEMGP_12845

15. pyruvate:2-oxobutanoate acetaldehydetransferase (decarboxylating), EC 2.2.1.6, 4.1.3.18
   Pyruvate + H+ + 2-Oxobutyrate → CO2 + 2-Aceto-2-hydroxybutanoate  (cytosol)
   Genes: NOEMGP_08395 or NOEMGP_08555 or NOEMGP_13020 or NOEMGP_13055 or NOEMGP_20030

16. pyruvate:pyruvate acetaldehydetransferase (decarboxylating), EC 2.2.1.6, 4.1.3.18
   2 Pyruvate + H+ → CO2 + (2S)-2-hydroxy-2-methyl-3-oxobutanoate  (cytosol)
   Genes: NOEMGP_08395 or NOEMGP_08555 or NOEMGP_13020 or NOEMGP_13055 or NOEMGP_20030

17. (S)-2-Acetolactate methylmutase, EC 1.1.1.86, 1.1.1.89
   (2S)-2-hydroxy-2-methyl-3-oxobutanoate ⇌ 2-Oxo-3-hydroxyisovalerate  (cytosol)
   Genes: NOEMGP_05720

18. (R)-2,3-Dihydroxy-3-methylbutanoate:NADP+ oxidoreductase (isomerizing), EC 1.1.1.86, 1.1.1.89
   NADP + 2,3-Dihydroxy-isovalerate ⇌ H+ + NADPH + 2-Oxo-3-hydroxyisovalerate  (cytosol)
   Genes: NOEMGP_05720

19. 2,3-Dihydroxy-3-methylbutanoate:NADP+ oxidoreductase (isomerizing), EC 1.1.1.86, 1.1.1.89
   ALCTT + H+ + NADPH → NADP + 2,3-Dihydroxy-isovalerate  (cytosol)
   Genes: NOEMGP_05720

20. 2,3-Dihydroxy-3-methylbutanoate hydro-lyase, EC 4.2.1.9
   2,3-Dihydroxy-isovalerate → H2O + 3-Methyl-2-oxobutanoate  (cytosol)
   Genes: NOEMGP_08400 or NOEMGP_12845

21. (R)-2,3-Dihydroxy-3-methylbutanoate hydro-lyase, EC 4.2.1.9
   (2R)-2,3-dihydroxy-3-methylbutanoate → H2O + 3-Methyl-2-oxobutanoate  (cytosol)
   Genes: NOEMGP_08400 or NOEMGP_12845

Genes: NOEMGP_08395, NOEMGP_08555, NOEMGP_13020, NOEMGP_13055, NOEMGP_20030, NOEMGP_12645, NOEMGP_08400, NOEMGP_12845, NOEMGP_05720